# Metabolic pathways - Sphaerochaeta pleomorpha (part 5 of 6)
KEGG pathway sgp01100
Organism: Sphaerochaeta pleomorpha (Prokaryotes > Bacteria > Spirochaetota > Sphaerochaeta)
Genes are placed on KEGG's reference pathway by orthology. The organism may not use every step.

Further reactions
- 2-(alpha-Hydroxypropyl)thiamine diphosphate <=> Enzyme N6-(S-propyldihydrolipoyl)lysine. 2-(alpha-Hydroxypropyl)thiamine diphosphate + Enzyme N6-(lipoyl)lysine <=> Enzyme N6-(S-propyldihydrolipoyl)lysine + Thiamin diphosphate (R10997, EC 1.2.4.4). Catalysed by 2-oxoisovalerate dehydrogenase E1 component: SpiGrapes_1326, SpiGrapes_2590.
- (S)-3-Methyl-2-oxopentanoic acid <=> [Dihydrolipoyllysine-residue (2-methylpropanoyl)transferase] S-(2-methylbutanoyl)dihydrolipoyllysine. (S)-3-Methyl-2-oxopentanoic acid + Enzyme N6-(lipoyl)lysine <=> [Dihydrolipoyllysine-residue (2-methylpropanoyl)transferase] S-(2-methylbutanoyl)dihydrolipoyllysine + CO2 (R04225, EC 1.2.4.4). Catalysed by 2-oxoisovalerate dehydrogenase E1 component: SpiGrapes_1326, SpiGrapes_2590.
- alpha-D-Glucose <=> D-Fructose (R00878, EC 5.3.1.5). Catalysed by xylose isomerase: SpiGrapes_1094, SpiGrapes_3031.
- D-Fructose <=> D-Fructose 6-phosphate. ATP + D-Fructose <=> ADP + D-Fructose 6-phosphate (R00760, EC 2.7.1.1, 2.7.1.4). Catalysed by hexokinase: SpiGrapes_2750; fructokinase: SpiGrapes_3046.
- D-Fructose 1-phosphate <=> Glycerone phosphate. D-Fructose 1-phosphate <=> Glycerone phosphate + D-Glyceraldehyde (R02568, EC 4.1.2.13). Catalysed by fructose-bisphosphate aldolase, class I: SpiGrapes_2267; fructose-bisphosphate aldolase, class II: SpiGrapes_3078; fructose-bisphosphate aldolase, class I: SpiGrapes_0166.
- D-Fructose 1-phosphate <=> D-Fructose 1,6-bisphosphate. ATP + D-Fructose 1-phosphate <=> ADP + D-Fructose 1,6-bisphosphate (R13203, EC 2.7.1.56). Catalysed by 1-phosphofructokinase: SpiGrapes_2673.
- alpha-D-Glucose <=> beta-D-Glucose (R01602, EC 5.1.3.3). Catalysed by aldose 1-epimerase: SpiGrapes_1599, SpiGrapes_2345, SpiGrapes_2411, SpiGrapes_2528, SpiGrapes_3024.
- beta-D-Glucose <=> beta-D-Glucose 6-phosphate. ATP + beta-D-Glucose <=> ADP + beta-D-Glucose 6-phosphate (R01600, EC 2.7.1.1, 2.7.1.2). Catalysed by hexokinase: SpiGrapes_2750; glucokinase: SpiGrapes_1280.
- CTP <=> CMP. CTP + H2O <=> CMP + Diphosphate (R00515, EC 3.6.1.-). Catalysed by nucleoside triphosphate pyrophosphatase: SpiGrapes_0642.
- CMP <=> Cytidine. CMP + H2O <=> Cytidine + Orthophosphate (R00511, EC 3.1.3.5). Catalysed by 5'/3'-nucleotidase: SpiGrapes_2193; 5'-nucleotidase / UDP-sugar diphosphatase: SpiGrapes_3029.
- CMP <=> Cytidine. ATP + Cytidine <=> ADP + CMP (R00513, EC 2.7.1.48). Catalysed by uridine kinase: SpiGrapes_2200, SpiGrapes_3026.
- CMP <=> Cytidine. UTP + Cytidine <=> UDP + CMP (R00516). Catalysed by uridine kinase: SpiGrapes_2200, SpiGrapes_3026.
- CMP <=> Cytidine. GTP + Cytidine <=> GDP + CMP (R00517, EC 2.7.1.48). Catalysed by uridine kinase: SpiGrapes_2200, SpiGrapes_3026.
- CMP <=> Cytidine. dATP + Cytidine <=> dADP + CMP (R01548). Catalysed by uridine kinase: SpiGrapes_2200, SpiGrapes_3026.
- CMP <=> Cytidine. dGTP + Cytidine <=> dGDP + CMP (R02091). Catalysed by uridine kinase: SpiGrapes_2200, SpiGrapes_3026.
- CMP <=> Cytidine. dCTP + Cytidine <=> dCDP + CMP (R02371). Catalysed by uridine kinase: SpiGrapes_2200, SpiGrapes_3026.
- CMP <=> Cytidine. dUTP + Cytidine <=> dUDP + CMP (R02372). Catalysed by uridine kinase: SpiGrapes_2200, SpiGrapes_3026.
- CDP <=> CMP. ATP + CMP <=> ADP + CDP (R00512, EC 2.7.4.25). Catalysed by CMP/dCMP kinase: SpiGrapes_0427, SpiGrapes_3229.
- dUDP <=> dUMP. ATP + dUMP <=> ADP + dUDP (R02098, EC 2.7.4.9). Catalysed by dTMP kinase: SpiGrapes_0402.
- dUMP <=> dCMP. dCMP + H2O <=> dUMP + Ammonia (R01663, EC 3.5.4.12). Catalysed by dCMP deaminase: SpiGrapes_1397.
- dUTP <=> UTP. UTP + Formate <=> dUTP + CO2 + H2O (R11635, EC 1.1.98.6). Catalysed by ribonucleoside-triphosphate reductase (formate): SpiGrapes_1913.
- CTP <=> dCTP. CTP + Formate <=> dCTP + CO2 + H2O (R11636, EC 1.1.98.6). Catalysed by ribonucleoside-triphosphate reductase (formate): SpiGrapes_1913.
- L-Lysine <=> (3S)-3,6-Diaminohexanoate (R00461, EC 5.4.3.2). Catalysed by lysine 2,3-aminomutase: SpiGrapes_0097, SpiGrapes_0923, SpiGrapes_1190.
- Glutaconyl-1-CoA <=> Crotonoyl-CoA. Glutaconyl-1-CoA <=> Crotonoyl-CoA + CO2 (R03028, EC 1.3.8.6, 7.2.4.5). Catalysed by carboxybiotin decarboxylase: SpiGrapes_1395, SpiGrapes_1468.
- L-Serine <=> Dehydroalanine. L-Serine <=> Dehydroalanine + H2O (R00590, EC 4.3.1.17). Catalysed by L-serine dehydratase: SpiGrapes_1879.
- L-Serine <=> 5,10-Methylenetetrahydromethanopterin. L-Serine + 5,6,7,8-Tetrahydromethanopterin <=> 5,10-Methylenetetrahydromethanopterin + Glycine + H2O (R09099, EC 2.1.2.1). Catalysed by glycine hydroxymethyltransferase: SpiGrapes_2729.
- D-Glycerate <=> 2-Hydroxy-3-oxopropanoate. D-Glycerate + NAD+ <=> 2-Hydroxy-3-oxopropanoate + NADH + H+ (R01745, EC 1.1.1.60). Catalysed by 2-hydroxy-3-oxopropionate reductase: SpiGrapes_1458, SpiGrapes_1720.
- D-Glycerate <=> 2-Hydroxy-3-oxopropanoate. D-Glycerate + NADP+ <=> 2-Hydroxy-3-oxopropanoate + NADPH + H+ (R01747, EC 1.1.1.60). Catalysed by 2-hydroxy-3-oxopropionate reductase: SpiGrapes_1458, SpiGrapes_1720.
- N-Acetyl-D-glucosamine <=> N-Acetyl-D-mannosamine (R01207, EC 5.1.3.8). Catalysed by N-acylglucosamine 2-epimerase: SpiGrapes_1515.
- Chitobiose <=> N-Acetyl-D-glucosamine. Chitobiose + H2O <=> 2 N-Acetyl-D-glucosamine (R00022, EC 3.2.1.52). Catalysed by beta-N-acetylhexosaminidase: SpiGrapes_0951; hexosaminidase: SpiGrapes_0667, SpiGrapes_3246.
- Uroporphyrinogen I <=> Coproporphyrinogen I. Uroporphyrinogen I <=> Coproporphyrinogen I + 4 CO2 (R04972, EC 4.1.1.37). Catalysed by uroporphyrinogen decarboxylase: SpiGrapes_0152.
- Hydroxyproline <=> L-1-Pyrroline-3-hydroxy-5-carboxylate. Hydroxyproline + NAD+ <=> L-1-Pyrroline-3-hydroxy-5-carboxylate + NADH + H+ (R03291, EC 1.5.1.2). Catalysed by pyrroline-5-carboxylate reductase: SpiGrapes_3198.
- Hydroxyproline <=> L-1-Pyrroline-3-hydroxy-5-carboxylate. Hydroxyproline + NADP+ <=> L-1-Pyrroline-3-hydroxy-5-carboxylate + NADPH + H+ (R03293, EC 1.5.1.2). Catalysed by pyrroline-5-carboxylate reductase: SpiGrapes_3198.
- alpha-D-Ribose 1-phosphate <=> D-Ribose 5-phosphate (R01057, EC 5.4.2.2). Catalysed by phosphoglucomutase: SpiGrapes_2961.
- UMP <=> UTP. UTP + H2O <=> UMP + Diphosphate (R00662, EC 3.6.1.-). Catalysed by nucleoside triphosphate pyrophosphatase: SpiGrapes_0642.
- UMP <=> Uridine. UMP + H2O <=> Uridine + Orthophosphate (R00963, EC 3.1.3.5). Catalysed by 5'/3'-nucleotidase: SpiGrapes_2193; 5'-nucleotidase / UDP-sugar diphosphatase: SpiGrapes_3029.
- UMP <=> Uracil. UMP + Diphosphate <=> Uracil + 5-Phospho-alpha-D-ribose 1-diphosphate (R00966, EC 2.4.2.9). Catalysed by uracil phosphoribosyltransferase: SpiGrapes_0310.
- UMP <=> Uridine. UTP + Uridine <=> UDP + UMP (R00967). Catalysed by uridine kinase: SpiGrapes_2200, SpiGrapes_3026.
- UMP <=> Uridine. GTP + Uridine <=> GDP + UMP (R00968, EC 2.7.1.48). Catalysed by uridine kinase: SpiGrapes_2200, SpiGrapes_3026.
- UMP <=> Uridine. ITP + Uridine <=> IDP + UMP (R00970). Catalysed by uridine kinase: SpiGrapes_2200, SpiGrapes_3026.
- UMP <=> Uridine. dGTP + Uridine <=> dGDP + UMP (R01880). Catalysed by uridine kinase: SpiGrapes_2200, SpiGrapes_3026.
- UMP <=> Uridine. dTTP + Uridine <=> dTDP + UMP (R02097). Catalysed by uridine kinase: SpiGrapes_2200, SpiGrapes_3026.
- UMP <=> Uridine. dCTP + Uridine <=> dCDP + UMP (R02327). Catalysed by uridine kinase: SpiGrapes_2200, SpiGrapes_3026.
- UMP <=> Uridine. dUTP + Uridine <=> dUDP + UMP (R02332). Catalysed by uridine kinase: SpiGrapes_2200, SpiGrapes_3026.
- Thiamin diphosphate <=> Thiamin monophosphate. Thiamin diphosphate + H2O <=> Thiamin monophosphate + Orthophosphate (R00615, EC 3.6.1.-). Catalysed by ribosome biogenesis GTPase / thiamine phosphate phosphatase: SpiGrapes_0334, SpiGrapes_2900.
- Thiamin diphosphate <=> Thiamin triphosphate. Thiamin diphosphate + ADP <=> Thiamin triphosphate + AMP (R11319, EC 2.7.4.3). Catalysed by adenylate kinase: SpiGrapes_0314.
- Inositol 1-phosphate <=> myo-Inositol. Inositol 1-phosphate + H2O <=> myo-Inositol + Orthophosphate (R01185, EC 3.1.3.25). Catalysed by myo-inositol-1(or 4)-monophosphatase: SpiGrapes_0629, SpiGrapes_2936.
- myo-Inositol <=> 2,4,6/3,5-Pentahydroxycyclohexanone. myo-Inositol + NAD+ <=> 2,4,6/3,5-Pentahydroxycyclohexanone + NADH + H+ (R01183, EC 1.1.1.18). Catalysed by myo-inositol 2-dehydrogenase / D-chiro-inositol 1-dehydrogenase: SpiGrapes_3138.
- 2,4,6/3,5-Pentahydroxycyclohexanone <=> 3D-3,5/4-Trihydroxycyclohexane-1,2-dione. 2,4,6/3,5-Pentahydroxycyclohexanone <=> 3D-3,5/4-Trihydroxycyclohexane-1,2-dione + H2O (R02782, EC 4.2.1.44). Catalysed by inosose dehydratase: SpiGrapes_3135.
- 3D-3,5/4-Trihydroxycyclohexane-1,2-dione <=> 5-Deoxy-D-glucuronate. 3D-3,5/4-Trihydroxycyclohexane-1,2-dione + H2O <=> 5-Deoxy-D-glucuronate (R08603, EC 3.7.1.22). Catalysed by 3D-(3,5/4)-trihydroxycyclohexane-1,2-dione acylhydrolase (decyclizing): SpiGrapes_3136.
- 5-Deoxy-D-glucuronate <=> 2-Deoxy-5-keto-D-gluconic acid (R08503, EC 5.3.1.30). Catalysed by 5-deoxy-glucuronate isomerase: SpiGrapes_1427, SpiGrapes_3137.
- Menaquinone <=> Menaquinol. Menaquinone + H+ + NADH <=> Menaquinol + NAD+ (R02964, EC 1.6.5.2). Catalysed by NAD(P)H dehydrogenase (quinone): SpiGrapes_1995.
- L-Aspartate 4-semialdehyde <=> L-Homocysteine. Hydrogen sulfide + L-Aspartate 4-semialdehyde + 2 Reduced ferredoxin + 2 H+ <=> L-Homocysteine + H2O + 2 Oxidized ferredoxin (R12505, EC 2.8.1.16). Catalysed by L-aspartate semialdehyde sulfurtransferase: SpiGrapes_1889; L-aspartate semialdehyde sulfurtransferase ferredoxin: SpiGrapes_1888.
- meso-2,6-Diaminoheptanedioate <=> UDP-N-acetylmuramoyl-L-alanyl-gamma-D-glutamyl-meso-2,6-diaminopimelate. ATP + UDP-N-acetylmuramoyl-L-alanyl-D-glutamate + meso-2,6-Diaminoheptanedioate <=> ADP + Orthophosphate + UDP-N-acetylmuramoyl-L-alanyl-gamma-D-glutamyl-meso-2,6-diaminopimelate (R02788, EC 6.3.2.13). Catalysed by UDP-N-acetylmuramoyl-L-alanyl-D-glutamate--2,6-diaminopimelate ligase: SpiGrapes_3215.
- UDP-N-acetylmuramoyl-L-alanyl-gamma-D-glutamyl-meso-2,6-diaminopimelate <=> UDP-N-acetylmuramoyl-L-alanyl-D-glutamyl-6-carboxy-L-lysyl-D-alanyl-D-alanine. ATP + UDP-N-acetylmuramoyl-L-alanyl-gamma-D-glutamyl-meso-2,6-diaminopimelate + D-Alanyl-D-alanine <=> ADP + Orthophosphate + UDP-N-acetylmuramoyl-L-alanyl-D-glutamyl-6-carboxy-L-lysyl-D-alanyl-D-alanine (R04617, EC 6.3.2.10). Catalysed by UDP-N-acetylmuramoyl-tripeptide--D-alanyl-D-alanine ligase: SpiGrapes_0595.
- UDP-N-acetylmuramoyl-L-alanyl-D-glutamyl-6-carboxy-L-lysyl-D-alanyl-D-alanine <=> Undecaprenyl-diphospho-N-acetylmuramoyl-L-alanyl-D-glutamyl-meso-2,6-diaminopimeloyl-D-alanyl-D-alanine. UDP-N-acetylmuramoyl-L-alanyl-D-glutamyl-6-carboxy-L-lysyl-D-alanyl-D-alanine + di-trans,poly-cis-Undecaprenyl phosphate <=> UMP + Undecaprenyl-diphospho-N-acetylmuramoyl-L-alanyl-D-glutamyl-meso-2,6-diaminopimeloyl-D-alanyl-D-alanine (R05630, EC 2.7.8.13). Catalysed by phospho-N-acetylmuramoyl-pentapeptide-transferase: SpiGrapes_0594.
- Undecaprenyl-diphospho-N-acetylmuramoyl-L-alanyl-D-glutamyl-meso-2,6-diaminopimeloyl-D-alanyl-D-alanine <=> Undecaprenyl-diphospho-N-acetylmuramoyl-(N-acetylglucosamine)-L-alanyl-D-glutamyl-meso-2,6-diaminopimeloyl-D-alanyl-D-alanine. Undecaprenyl-diphospho-N-acetylmuramoyl-L-alanyl-D-glutamyl-meso-2,6-diaminopimeloyl-D-alanyl-D-alanine + UDP-N-acetyl-alpha-D-glucosamine <=> Undecaprenyl-diphospho-N-acetylmuramoyl-(N-acetylglucosamine)-L-alanyl-D-glutamyl-meso-2,6-diaminopimeloyl-D-alanyl-D-alanine + UDP (R05032, EC 2.4.1.227). Catalysed by UDP-N-acetylglucosamine--N-acetylmuramyl-(pentapeptide) pyrophosphoryl-undecaprenol N-acetylglucosamine transferase: SpiGrapes_0560.
- Sucrose <=> D-Glucose + D-Fructose. Sucrose + H2O <=> D-Fructose + D-Glucose (R00801, EC 3.2.1.20). Catalysed by alpha-glucosidase: SpiGrapes_0318, SpiGrapes_0699, SpiGrapes_1546.
- Sucrose <=> D-Fructose. Sucrose + Amylose <=> D-Fructose + Amylose (R01823, EC 2.4.1.4). Catalysed by amylosucrase: SpiGrapes_0317.
- Cellobiose <=> D-Glucose. Cellobiose + H2O <=> 2 D-Glucose (R00306, EC 3.2.1.21). Catalysed by beta-glucosidase: SpiGrapes_1223, SpiGrapes_1696; beta-glucosidase: SpiGrapes_0702.
- Cellulose <=> Cellodextrin. Cellulose + H2O <=> Cellulose + Cellodextrin (R11307, EC 3.2.1.4). Catalysed by endoglucanase: SpiGrapes_2252.
- Cellodextrin <=> Cellobiose. Cellodextrin + (n-2) H2O <=> (n-2) D-Glucose + Cellobiose (R02887, EC 3.2.1.21). Catalysed by beta-glucosidase: SpiGrapes_1223, SpiGrapes_1696; beta-glucosidase: SpiGrapes_0702.
- Cellodextrin <=> Cellobiose (R11308, EC 3.2.1.4). Catalysed by endoglucanase: SpiGrapes_2252.
- beta-D-Glucoside <=> D-Glucose. beta-D-Glucoside + H2O <=> D-Glucose + ROH (R03527, EC 3.2.1.21). Catalysed by beta-glucosidase: SpiGrapes_1223, SpiGrapes_1696; beta-glucosidase: SpiGrapes_0702.
- D-Glucuronolactone <=> D-Glucarate. D-Glucuronolactone + NAD+ + 2 H2O <=> D-Glucarate + NADH + H+ (R02957, EC 1.2.1.3). Catalysed by aldehyde dehydrogenase (NAD+): SpiGrapes_0617.
- D-Glucarate <=> 5-Dehydro-4-deoxy-D-glucarate. D-Glucarate <=> 5-Dehydro-4-deoxy-D-glucarate + H2O (R02752, EC 4.2.1.40). Catalysed by glucarate dehydratase: SpiGrapes_1719.
- D-Glucarate <=> 2-Dehydro-3-deoxy-D-glucarate. D-Glucarate <=> 2-Dehydro-3-deoxy-D-glucarate + H2O (R08056, EC 4.2.1.40). Catalysed by glucarate dehydratase: SpiGrapes_1719.
- 3-Dehydro-L-gulonate <=> (4R,5S)-4,5,6-Trihydroxy-2,3-dioxohexanoate. 3-Dehydro-L-gulonate + NAD+ <=> (4R,5S)-4,5,6-Trihydroxy-2,3-dioxohexanoate + NADH + H+ (R02637, EC 1.1.1.130). Catalysed by 3-dehydro-L-gulonate 2-dehydrogenase: SpiGrapes_1800, SpiGrapes_2576.
- 3-Dehydro-L-gulonate <=> (4R,5S)-4,5,6-Trihydroxy-2,3-dioxohexanoate. 3-Dehydro-L-gulonate + NADP+ <=> (4R,5S)-4,5,6-Trihydroxy-2,3-dioxohexanoate + NADPH + H+ (R02639, EC 1.1.1.130). Catalysed by 3-dehydro-L-gulonate 2-dehydrogenase: SpiGrapes_1800, SpiGrapes_2576.
- L-Xylulose <=> L-Xylulose 1-phosphate. ATP + L-Xylulose <=> ADP + L-Xylulose 1-phosphate (R01902, EC 2.7.1.5). Catalysed by rhamnulokinase: SpiGrapes_1524, SpiGrapes_2594.
- L-Arabinose <=> L-Ribulose (R01761, EC 5.3.1.4). Catalysed by L-arabinose isomerase: SpiGrapes_2416, SpiGrapes_3064.
- Cobamide coenzyme <=> Adenosyl cobinamide phosphate. Cobamide coenzyme + H2O <=> Adenosyl cobinamide phosphate + alpha-Ribazole (R12857). Catalysed by adenosylcobalamin phosphodiesterase: SpiGrapes_1139.
- Indole-3-acetaldehyde <=> Indole-3-acetate. Indole-3-acetaldehyde + NAD+ + H2O <=> Indole-3-acetate + NADH + H+ (R02678, EC 1.2.1.3). Catalysed by aldehyde dehydrogenase (NAD+): SpiGrapes_0617.
- 3-Hydroxyanthranilate <=> Cinnavalininate. 2 3-Hydroxyanthranilate + 4 Oxygen <=> Cinnavalininate + 2 Superoxide + 2 Hydrogen peroxide + 2 H+ (R02670, EC 1.11.1.6). Catalysed by catalase: SpiGrapes_3209.
- Nicotinate D-ribonucleotide <=> Nicotinate. Nicotinate D-ribonucleotide + Diphosphate + ADP + Orthophosphate <=> Nicotinate + 5-Phospho-alpha-D-ribose 1-diphosphate + ATP + H2O + H+ (R01724, EC 6.3.4.21). Catalysed by nicotinate phosphoribosyltransferase: SpiGrapes_3196.
- Nicotinate D-ribonucleotide <=> Nicotinate D-ribonucleoside. Nicotinate D-ribonucleotide + H2O <=> Nicotinate D-ribonucleoside + Orthophosphate (R03346, EC 3.1.3.5). Catalysed by 5'/3'-nucleotidase: SpiGrapes_2193; 5'-nucleotidase / UDP-sugar diphosphatase: SpiGrapes_3029.
- Nicotinate D-ribonucleoside <=> Nicotinate. Nicotinate D-ribonucleoside + Orthophosphate <=> Nicotinate + alpha-D-Ribose 1-phosphate + H+ (R02295, EC 2.4.2.1). Catalysed by purine-nucleoside phosphorylase: SpiGrapes_1990; purine-nucleoside phosphorylase: SpiGrapes_0601, SpiGrapes_1063.
- NAD+ <=> NADP+. ATP + NAD+ <=> ADP + NADP+ (R00104, EC 2.7.1.23). Catalysed by NAD+ kinase: SpiGrapes_0604.
- NAD+ <=> Nicotinamide. NAD+ + Histone N6-acetyl-L-lysine + H2O <=> Nicotinamide + Histone-L-lysine + O-Acetyl-ADP-ribose + H+ (R10633, EC 2.3.1.286). Catalysed by NAD-dependent protein deacetylase/lipoamidase: SpiGrapes_0378, SpiGrapes_0863.
- NAD+ <=> Nicotinamide. NAD+ + Protein N6-acetyl-L-lysine + H2O <=> Nicotinamide + Protein lysine + O-Acetyl-ADP-ribose + H+ (R10634, EC 2.3.1.286). Catalysed by NAD-dependent protein deacetylase/lipoamidase: SpiGrapes_0378, SpiGrapes_0863.
- dGDP <=> dGTP. dGTP + Pyruvate <=> dGDP + Phosphoenolpyruvate (R01858, EC 2.7.1.40). Catalysed by pyruvate kinase: SpiGrapes_2243.
- dCDP <=> dCMP. ATP + dCMP <=> ADP + dCDP (R01665, EC 2.7.4.25). Catalysed by CMP/dCMP kinase: SpiGrapes_0427, SpiGrapes_3229.
- Links Enzyme N6-(lipoyl)lysine + 4-Methyl-2-oxopentanoate and [Dihydrolipoyllysine-residue (2-methylpropanoyl)transferase] S-(3-methylbutanoyl)dihydrolipoyllysine. 4-Methyl-2-oxopentanoate + Enzyme N6-(lipoyl)lysine <=> [Dihydrolipoyllysine-residue (2-methylpropanoyl)transferase] S-(3-methylbutanoyl)dihydrolipoyllysine + CO2 (R01702, EC 1.2.4.4). Catalysed by 2-oxoisovalerate dehydrogenase E1 component: SpiGrapes_1326, SpiGrapes_2590.
- Indole <=> L-Tryptophan. L-Serine + Indole <=> L-Tryptophan + H2O (R00674, EC 4.2.1.20). Catalysed by tryptophan synthase alpha chain: SpiGrapes_0884, SpiGrapes_3204; tryptophan synthase beta chain: SpiGrapes_0883, SpiGrapes_2622.
- Pyridoxamine phosphate <=> Pyridoxamine. ATP + Pyridoxamine <=> ADP + Pyridoxamine phosphate (R02493, EC 2.7.1.35). Catalysed by pyridoxine kinase: SpiGrapes_2760.
- O-Phospho-L-serine <=> L-Cysteine. O-Phospho-L-serine + Hydrogen sulfide <=> L-Cysteine + Orthophosphate (R07274, EC 2.5.1.47). Catalysed by cysteine synthase: SpiGrapes_3145, SpiGrapes_3269.
- Thymidine <=> dTMP. ATP + Thymidine <=> ADP + dTMP (R01567, EC 2.7.1.21). Catalysed by thymidine kinase: SpiGrapes_1957.
- dTTP <=> dTMP. dTTP + H2O <=> dTMP + Diphosphate (R11323, EC 3.6.1.-). Catalysed by nucleoside triphosphate pyrophosphatase: SpiGrapes_0642.
- Thymidine <=> dTMP. dTMP + H2O <=> Thymidine + Orthophosphate (R01569, EC 3.1.3.5). Catalysed by 5'/3'-nucleotidase: SpiGrapes_2193; 5'-nucleotidase / UDP-sugar diphosphatase: SpiGrapes_3029.
- Biotin <=> Biotinyl-5'-AMP. ATP + Biotin <=> Diphosphate + Biotinyl-5'-AMP (R01074, EC 6.3.4.15). Catalysed by BirA family transcriptional regulator, biotin operon repressor / biotin---[acetyl-CoA-carboxylase] ligase: SpiGrapes_2973.
- Biotinyl-5'-AMP <=> Holo-[carboxylase]. Biotinyl-5'-AMP + Apo-[carboxylase] <=> AMP + Holo-[carboxylase] (R05145, EC 6.3.4.15). Catalysed by BirA family transcriptional regulator, biotin operon repressor / biotin---[acetyl-CoA-carboxylase] ligase: SpiGrapes_2973.
- Starch <=> Dextrin. Starch <=> Dextrin + Maltose (R02112, EC 3.2.1.133). Catalysed by cyclomaltodextrinase / maltogenic alpha-amylase / neopullulanase: SpiGrapes_2241.
- Cyclomaltodextrin <=> Maltodextrin. Cyclomaltodextrin + H2O <=> Maltodextrin (R03122, EC 3.2.1.54). Catalysed by cyclomaltodextrinase / maltogenic alpha-amylase / neopullulanase: SpiGrapes_2241.
- Maltodextrin <=> Maltose. Maltodextrin + H2O <=> Maltose (R11262, EC 3.2.1.133). Catalysed by cyclomaltodextrinase / maltogenic alpha-amylase / neopullulanase: SpiGrapes_2241.
- Maltose <=> D-Glucose. Maltose + H2O <=> 2 D-Glucose (R00028, EC 3.2.1.20). Catalysed by alpha-glucosidase: SpiGrapes_0318, SpiGrapes_0699, SpiGrapes_1546.
- Maltose <=> D-Glucose. Amylose + n D-Glucose <=> n Maltose (R05196, EC 2.4.1.25). Catalysed by 4-alpha-glucanotransferase: SpiGrapes_0315, SpiGrapes_1241; 4-alpha-glucanotransferase: SpiGrapes_0465.
- S-Adenosyl-L-homocysteine <=> S-Inosyl-L-homocysteine. S-Adenosyl-L-homocysteine + H2O <=> S-Inosyl-L-homocysteine + Ammonia (R00193, EC 3.5.4.28). Catalysed by 5-methylthioadenosine/S-adenosylhomocysteine deaminase: SpiGrapes_0877, SpiGrapes_1407, SpiGrapes_1415, SpiGrapes_3012.
- 7,8-Dihydrobiopterin <=> Biopterin. 7,8-Dihydrobiopterin + NADP+ <=> Biopterin + NADPH + H+ (R12644, EC 1.5.1.33). Catalysed by pteridine reductase: SpiGrapes_1207.
- Tetrahydrobiopterin <=> Biopterin. Tetrahydrobiopterin + 2 NADP+ <=> Biopterin + 2 NADPH + 2 H+ (R01812, EC 1.5.1.33). Catalysed by pteridine reductase: SpiGrapes_1207.
- Tetrahydrobiopterin <=> 7,8-Dihydrobiopterin. Tetrahydrobiopterin + NADP+ <=> 7,8-Dihydrobiopterin + NADPH + H+ (R11765, EC 1.5.1.33). Catalysed by pteridine reductase: SpiGrapes_1207.
- Naringenin <=> Naringenin 7-O-beta-D-glucoside. Naringenin 7-O-beta-D-glucoside + H2O <=> Naringenin + beta-D-Glucose (R13081, EC 3.2.1.21). Catalysed by beta-glucosidase: SpiGrapes_1223, SpiGrapes_1696; beta-glucosidase: SpiGrapes_0702.
- N-Acetylneuraminate <=> N-Acetyl-D-mannosamine. N-Acetylneuraminate <=> N-Acetyl-D-mannosamine + Pyruvate (R01811, EC 4.1.3.3). Catalysed by N-acetylneuraminate lyase: SpiGrapes_1317, SpiGrapes_1517.
- L-2,4-Diaminobutanoate <=> 1,3-Diaminopropane. L-2,4-Diaminobutanoate <=> 1,3-Diaminopropane + CO2 (R07650, EC 4.1.1.86). Catalysed by L-2,4-diaminobutyrate decarboxylase: SpiGrapes_0217.
- (S)-4-Hydroxymandelonitrile <=> Dhurrin. Dhurrin + H2O <=> (S)-4-Hydroxymandelonitrile + beta-D-Glucose (R10035, EC 3.2.1.21). Catalysed by beta-glucosidase: SpiGrapes_1223, SpiGrapes_1696; beta-glucosidase: SpiGrapes_0702.
- N-Acylsphingosine <=> Glucosylceramide. Glucosylceramide + H2O <=> D-Glucose + N-Acylsphingosine (R01498, EC 3.2.1.45). Catalysed by glucosylceramidase: SpiGrapes_0572, SpiGrapes_0573.
- Reduced FMN <=> Prenylated FMNH2. Dimethylallyl phosphate + Reduced FMN <=> Prenylated FMNH2 + Orthophosphate (R11225, EC 2.5.1.129). Catalysed by flavin prenyltransferase: SpiGrapes_0817.
- L-Ribulose 5-phosphate <=> L-Ribulose. ATP + L-Ribulose <=> ADP + L-Ribulose 5-phosphate (R02439, EC 2.7.1.16). Catalysed by L-ribulokinase: SpiGrapes_2433.
- Molybdoenzyme molybdenum cofactor <=> Cytidylyl molybdenum cofactor. Molybdoenzyme molybdenum cofactor + CTP <=> Cytidylyl molybdenum cofactor + Diphosphate (R11582, EC 2.7.7.76). Catalysed by molybdenum cofactor cytidylyltransferase: SpiGrapes_0899, SpiGrapes_2115.
- Propanoate <=> Propanoyl phosphate. ATP + Propanoate <=> ADP + Propanoyl phosphate (R01353, EC 2.7.2.1). Catalysed by acetate kinase: SpiGrapes_0107.
- D-Tagatose 6-phosphate <=> D-Tagatose 1,6-bisphosphate. D-Tagatose 6-phosphate + ATP <=> D-Tagatose 1,6-bisphosphate + ADP (R03236, EC 2.7.1.11). Catalysed by 6-phosphofructokinase 1: SpiGrapes_2073.
- D-Tagatose 6-phosphate <=> D-Tagatose 1,6-bisphosphate. CTP + D-Tagatose 6-phosphate <=> CDP + D-Tagatose 1,6-bisphosphate (R03237, EC 2.7.1.11). Catalysed by 6-phosphofructokinase 1: SpiGrapes_2073.
- D-Tagatose 6-phosphate <=> D-Tagatose 1,6-bisphosphate. UTP + D-Tagatose 6-phosphate <=> UDP + D-Tagatose 1,6-bisphosphate (R03238, EC 2.7.1.11). Catalysed by 6-phosphofructokinase 1: SpiGrapes_2073.
- D-Tagatose 6-phosphate <=> D-Tagatose 1,6-bisphosphate. ITP + D-Tagatose 6-phosphate <=> IDP + D-Tagatose 1,6-bisphosphate (R03239, EC 2.7.1.11). Catalysed by 6-phosphofructokinase 1: SpiGrapes_2073.
- myo-Inositol 4-phosphate <=> myo-Inositol. myo-Inositol 4-phosphate + H2O <=> myo-Inositol + Orthophosphate (R01186, EC 3.1.3.25). Catalysed by myo-inositol-1(or 4)-monophosphatase: SpiGrapes_0629, SpiGrapes_2936.
- Glycerone <=> Glycerone phosphate. Phosphoenolpyruvate + Glycerone <=> Pyruvate + Glycerone phosphate (R01012, EC 2.7.1.121). Catalysed by phosphoenolpyruvate---glycerone phosphotransferase subunit DhaK: SpiGrapes_0180, SpiGrapes_1737; phosphoenolpyruvate---glycerone phosphotransferase subunit DhaL: SpiGrapes_0179, SpiGrapes_1736.
- Glycerone <=> Glycerol. Glycerol + NAD+ <=> Glycerone + NADH + H+ (R01034, EC 1.1.1.6). Catalysed by glycerol dehydrogenase: SpiGrapes_0829.
- 4-Aminobutyraldehyde <=> 4-Aminobutanoate. 4-Aminobutyraldehyde + NADP+ + H2O <=> 4-Aminobutanoate + NADPH + H+ (R01986, EC 1.2.1.3). Catalysed by aldehyde dehydrogenase (NAD+): SpiGrapes_0617.
- 4-Aminobutyraldehyde <=> 4-Aminobutanoate. 4-Aminobutyraldehyde + NAD+ + H2O <=> 4-Aminobutanoate + NADH + H+ (R02549, EC 1.2.1.3). Catalysed by aldehyde dehydrogenase (NAD+): SpiGrapes_0617.
- Agmatine <=> N1-[(S)-3-amino-3-carboxypropyl]agmatine. N1-[(S)-3-amino-3-carboxypropyl]agmatine + NADP+ + H2O <=> Agmatine + L-Aspartate 4-semialdehyde + NADPH + H+ (R13291, EC 1.5.1.55). Catalysed by carboxyaminopropylagmatine dehydrogenase: SpiGrapes_2926.
- N1-[(S)-3-amino-3-carboxypropyl]agmatine <=> N1-(3-Aminopropyl)agmatine. N1-[(S)-3-amino-3-carboxypropyl]agmatine <=> N1-(3-Aminopropyl)agmatine + CO2 (R13284, EC 4.1.1.127). Catalysed by carboxyaminopropylagmatine decarboxylase: SpiGrapes_2927.
- N1-(3-Aminopropyl)agmatine <=> Spermidine. N1-(3-Aminopropyl)agmatine + H2O <=> Spermidine + Urea (R10347, EC 3.5.3.24). Catalysed by N1-aminopropylagmatine ureohydrolase: SpiGrapes_2928.
- 3,4-Dihydroxymandelaldehyde <=> 3,4-Dihydroxyphenylethyleneglycol. 3,4-Dihydroxyphenylethyleneglycol + NAD+ <=> 3,4-Dihydroxymandelaldehyde + NADH + H+ (R04880, EC 1.1.1.1). Catalysed by acetaldehyde dehydrogenase / alcohol dehydrogenase: SpiGrapes_1027.
- Creatinine <=> Creatine. Creatinine + H2O <=> Creatine (R01884, EC 3.5.2.10). Catalysed by creatinine amidohydrolase: SpiGrapes_2270, SpiGrapes_3112.
- 3'-Phosphoadenylyl sulfate <=> Adenylyl sulfate. 3'-Phosphoadenylyl sulfate + H2O <=> Adenylyl sulfate + Orthophosphate (R00508, EC 3.1.3.7). Catalysed by bifunctional oligoribonuclease and PAP phosphatase NrnA: SpiGrapes_0799.
- D-Galactose <=> D-Tagatose (R13545, EC 5.3.1.4). Catalysed by L-arabinose isomerase: SpiGrapes_2416, SpiGrapes_3064.
- Lactose <=> alpha-D-Glucose + D-Galactose. Lactose + H2O <=> alpha-D-Glucose + D-Galactose (R01678, EC 3.2.1.23). Catalysed by beta-galactosidase: SpiGrapes_2273, SpiGrapes_3254.
- Raffinose <=> Sucrose. Raffinose + H2O <=> D-Galactose + Sucrose (R01103, EC 3.2.1.22). Catalysed by alpha-galactosidase: SpiGrapes_1385.
- Melibiose <=> D-Glucose. Melibiose + H2O <=> D-Galactose + D-Glucose (R01101, EC 3.2.1.22). Catalysed by alpha-galactosidase: SpiGrapes_1385.
- D-Gal alpha 1->6D-Gal alpha 1->6D-Glucose <=> D-Galactose. D-Gal alpha 1->6D-Gal alpha 1->6D-Glucose + H2O <=> D-Galactose + Melibiose (R05549, EC 3.2.1.22). Catalysed by alpha-galactosidase: SpiGrapes_1385.
- Raffinose <=> Stachyose. Stachyose + H2O <=> Raffinose + D-Galactose (R03634, EC 3.2.1.22). Catalysed by alpha-galactosidase: SpiGrapes_1385.
- sn-Glycerol 3-phosphate <=> Glycerone phosphate. sn-Glycerol 3-phosphate + NAD+ <=> Glycerone phosphate + NADH + H+ (R00842, EC 1.1.1.94). Catalysed by glycerol-3-phosphate dehydrogenase (NAD(P)+): SpiGrapes_1388.
- sn-Glycerol 3-phosphate <=> Glycerone phosphate. sn-Glycerol 3-phosphate + NADP+ <=> Glycerone phosphate + NADPH + H+ (R00844, EC 1.1.1.94). Catalysed by glycerol-3-phosphate dehydrogenase (NAD(P)+): SpiGrapes_1388.
- sn-Glycerol 3-phosphate <=> Glycerol. ATP + Glycerol <=> ADP + sn-Glycerol 3-phosphate (R00847, EC 2.7.1.30). Catalysed by glycerol kinase: SpiGrapes_2500.
- 1,2-Diacyl-sn-glycerol <=> 3-D-Glucosyl-1,2-diacylglycerol. UDP-glucose + 1,2-Diacyl-sn-glycerol <=> UDP + 3-D-Glucosyl-1,2-diacylglycerol (R02689, EC 2.4.1.315). Catalysed by processive 1,2-diacylglycerol beta-glucosyltransferase: SpiGrapes_1080.
- 3-D-Glucosyl-1,2-diacylglycerol <=> Diglucosyldiacylglycerol. 3-D-Glucosyl-1,2-diacylglycerol + UDP-glucose <=> Diglucosyldiacylglycerol + UDP (R04377, EC 2.4.1.315). Catalysed by processive 1,2-diacylglycerol beta-glucosyltransferase: SpiGrapes_1080.
